Cardiolipin Biosynthesis CL(14:0/20:0/i-21:0/23:0) (SMP0276043)

Organism: Mus musculus
Category: Metabolite Pathway / Metabolic

Description
Cardiolipin (CL) is an important component of the inner mitochondrial membrane where it constitutes about 20% of the total lipid composition. It is essential for the optimal function of numerous enzymes that are involved in mitochondrial energy metabolism (Wikipedia). Cardiolipin biosynthesis occurs mainly in the mitochondria, but there also exists an alternative synthesis route for CDP-diacylglycerol that takes place in the endoplasmic reticulum. This second route may supplement this pathway. All membrane-localized enzymes are coloured dark green in the image. First, dihydroxyacetone phosphate (or glycerone phosphate) from glycolysis is used by the cytosolic enzyme glycerol-3-phosphate dehydrogenase [NAD(+)] to synthesize sn-glycerol 3-phosphate. Second, the mitochondrial outer membrane enzyme glycerol-3-phosphate acyltransferase esterifies an acyl-group to the sn-1 position of sn-glycerol 3-phosphate to form 1-acyl-sn-glycerol 3-phosphate (lysophosphatidic acid or LPA). Third, the enzyme 1-acyl-sn-glycerol-3-phosphate acyltransferase converts LPA into phosphatidic acid (PA or 1,2-diacyl-sn-glycerol 3-phosphate) by esterifying an acyl-group to the sn-2 position of the glycerol backbone. PA is then transferred to the inner mitochondrial membrane to continue cardiolipin synthesis. Fourth, magnesium-dependent phosphatidate cytidylyltransferase catalyzes the conversion of PA into CDP-diacylglycerol. Fifth, CDP-diacylglycerol--glycerol-3-phosphate 3-phosphatidyltransferase synthesizes phosphatidylglycerophosphate (PGP). Sixth, phosphatidylglycerophosphatase and protein-tyrosine phosphatase dephosphorylates PGP to form phosphatidylglycerol (PG). Last, cardiolipin synthase catalyzes the synthesis of cardiolipin by transferring a phosphatidyl group from a second CDP-diacylglycerol to PG. It requires a divalent metal cation cofactor.

References
PMID 3027100, PMID 3755721, PMID 3015943, PMID 1721057, PMID 16682971, PMID 16141072